One subsystem of Populus_trichocarpa_SEED_model (dengxiao01/model_contorl), a genome-scale metabolic model of Populus trichocarpa: 3 reactions and 3 genes.
The model file names no subsystems; reactions are grouped by the subsystem or pathway that their identifiers have in BiGG, VMH, KEGG or MetaCyc, so a group may be only a fragment of its pathway.

1. L asparagine hydro lyase 3 cyanoalanine forming m0, EC 4.2.1.65
   L-Asparagine <-> H2O + L-3-Cyanoalanine  (mitochondria_0)
   Genes: Potri.004G199600.1

2. 3-Cyano-L-alanine aminohydrolase, EC 3.5.5.4
   2 H2O + L-3-Cyanoalanine -> NH3 + L-Aspartate  (mitochondria_0)
   Genes: Potri.004G199600.1

3. L-cysteine hydrogen-sulfide-lyase (adding HCN), EC 4.4.1.9
   L-Cysteine + HCN <-> H+ + H2S + L-3-Cyanoalanine  (mitochondria_0)
   Genes: Potri.014G086300.1 or Potri.002G160800.1

Genes: Potri.004G199600.1, Potri.014G086300.1, Potri.002G160800.1

Subsystem: Cyanoamino acid metabolism